Porphyrin metabolism - Hymenobacter sp. DG25A
KEGG pathway hye00860
Organism: Hymenobacter sp. DG25A (Prokaryotes > Bacteria > Bacteroidota > Hymenobacter)
The steps and any description are KEGG's general ones. This genome's genes are matched to them by orthology.
Class: Metabolism > Metabolism of cofactors and vitamins

Porphyrins are a group of chemical compounds with the backbone ring structure consisting of four linked pyrrole units. Metal complexes of porphyrins, as well as those of corrinoids with the one-carbon shorter ring structure, play important biological roles. They include iron-containing heme, magnesium-containing chlorophyll, nickel-containing coenzyme F430 and cobalt-containing cobamide (such as vitamin B12 coenzyme) as shown in this map.

Heme biosynthesis, plants and bacteria, glutamate => heme (module M00121, complete in this genome):
Step 1: L-Glutamate => L-Glutamyl-tRNA(Glu). tRNA(Glu) + L-Glutamate + ATP <=> L-Glutamyl-tRNA(Glu) + Diphosphate + AMP (R05578, EC 6.1.1.17). Catalysed by glutamyl-tRNA synthetase: AM218_14000.
Step 2: L-Glutamyl-tRNA(Glu) => (S)-4-Amino-5-oxopentanoate. L-Glutamyl-tRNA(Glu) + NADPH + H+ <=> (S)-4-Amino-5-oxopentanoate + tRNA(Glu) + NADP+ (R04109, EC 1.2.1.70). Catalysed by glutamyl-tRNA reductase: AM218_13730.
Step 3: (S)-4-Amino-5-oxopentanoate => 5-Aminolevulinate. 5-Aminolevulinate <=> (S)-4-Amino-5-oxopentanoate (R02272, EC 5.4.3.8). Catalysed by glutamate-1-semialdehyde 2,1-aminomutase: AM218_07955.
Step 4: 5-Aminolevulinate => Porphobilinogen. 2 5-Aminolevulinate <=> Porphobilinogen + 2 H2O (R00036, EC 4.2.1.24). Catalysed by porphobilinogen synthase: AM218_15350.
Step 5: Porphobilinogen => Hydroxymethylbilane. 4 Porphobilinogen + H2O <=> Hydroxymethylbilane + 4 Ammonia (R00084, EC 2.5.1.61). Catalysed by hydroxymethylbilane synthase: AM218_01560.
Step 6: Hydroxymethylbilane => Uroporphyrinogen III. Hydroxymethylbilane <=> Uroporphyrinogen III + H2O (R03165, EC 4.2.1.75). Catalysed by uroporphyrinogen-III synthase: AM218_12860.
Step 7: Uroporphyrinogen III => Coproporphyrinogen III. Uroporphyrinogen III <=> Coproporphyrinogen III + 4 CO2 (R03197, EC 4.1.1.37). Catalysed by uroporphyrinogen decarboxylase: hemE (AM218_09745).
Step 8: Coproporphyrinogen III => Protoporphyrinogen IX. Coproporphyrinogen III + Oxygen <=> Protoporphyrinogen IX + 2 CO2 + 2 H2O (R03220, EC 1.3.3.3). Catalysed by coproporphyrinogen III oxidase: AM218_06020.
Step 9: Protoporphyrinogen IX => Protoporphyrin. Protoporphyrinogen IX + 3 Oxygen <=> Protoporphyrin + 3 Hydrogen peroxide (R03222, EC 1.3.3.4). Catalysed by protoporphyrinogen/coproporphyrinogen III oxidase: AM218_03270.
Step 10: Protoporphyrin => Heme. Protoporphyrin + Fe2+ <=> Heme + 2 H+ (R00310, EC 4.98.1.1). Catalysed by protoporphyrin/coproporphyrin ferrochelatase: AM218_12415.

Heme biosynthesis, bacteria, glutamyl-tRNA => coproporphyrin III => heme (module M00926, partly present):
Step 1: L-Glutamyl-tRNA(Glu) => (S)-4-Amino-5-oxopentanoate. Reaction R04109 (AM218_13730), as in step 2 of module M00121.
Step 2: (S)-4-Amino-5-oxopentanoate => 5-Aminolevulinate. Reaction R02272 (AM218_07955), as in step 3 of module M00121.
Step 3: 5-Aminolevulinate => Porphobilinogen. Reaction R00036 (AM218_15350), as in step 4 of module M00121.
Step 4: Porphobilinogen => Hydroxymethylbilane. Reaction R00084 (AM218_01560), as in step 5 of module M00121.
Step 5: Hydroxymethylbilane => Uroporphyrinogen III. Reaction R03165 (AM218_12860), as in step 6 of module M00121.
Step 6: Uroporphyrinogen III => Coproporphyrinogen III. Reaction R03197 (hemE), as in step 7 of module M00121.
Step 7: Coproporphyrinogen III => Coproporphyrin III. Coproporphyrinogen III + 3 Oxygen <=> Coproporphyrin III + 3 Hydrogen peroxide (R04178, EC 1.3.3.15). Catalysed by protoporphyrinogen/coproporphyrinogen III oxidase: AM218_03270.
Step 8: Coproporphyrin III => Fe-coproporphyrin III. Fe-coproporphyrin III + 2 H+ <=> Coproporphyrin III + Fe2+ (R11329, EC 4.99.1.9). Catalysed by protoporphyrin/coproporphyrin ferrochelatase: AM218_12415.
Step 9: Fe-coproporphyrin III => Heme. Reaction R11522. No gene is listed for this step.

Further reactions:
* Uroporphyrinogen III => Precorrin 2. 2 S-Adenosyl-L-methionine + Uroporphyrinogen III <=> 2 S-Adenosyl-L-homocysteine + Precorrin 2 (R03194, EC 2.1.1.107). Catalysed by uroporphyrin-III C-methyltransferase: AM218_07845.
* Cob(II)yrinate a,c diamide => Adenosyl cobyrinate a,c diamide. 2 ATP + 2 Cob(II)yrinate a,c diamide + [Reduced NADPH---hemoprotein reductase] <=> 2 Triphosphate + 2 Adenosyl cobyrinate a,c diamide + [Oxidized NADPH---hemoprotein reductase] (R12184, EC 2.5.1.17). Catalysed by cob(I)alamin adenosyltransferase: AM218_02380.
* Cob(I)yrinate a,c diamide => Adenosyl cobyrinate a,c diamide. Cob(I)yrinate a,c diamide + ATP <=> Adenosyl cobyrinate a,c diamide + Triphosphate (R05220, EC 2.5.1.17). Catalysed by cob(I)alamin adenosyltransferase: AM218_02380.
* Uroporphyrinogen I => Coproporphyrinogen I. Uroporphyrinogen I <=> Coproporphyrinogen I + 4 CO2 (R04972, EC 4.1.1.37). Catalysed by uroporphyrinogen decarboxylase: hemE.
* Protoporphyrin => Magnesium protoporphyrin. ATP + Protoporphyrin + Magnesium cation + H2O <=> ADP + Orthophosphate + Magnesium protoporphyrin + 2 H+ (R03877, EC 6.6.1.1). Catalysed by magnesium chelatase subunit I: AM218_07395.
* Heme => Heme O. Heme + H2O + trans,trans-Farnesyl diphosphate <=> Heme O + Diphosphate (R07411, EC 2.5.1.141). Catalysed by heme o synthase: AM218_02615.
* Heme O => Heme A. Heme O + H2O + 2 Acceptor <=> Heme A + 2 Reduced acceptor (R07412, EC 1.17.99.9). Catalysed by heme a synthase: AM218_02610.
* Cob(I)alamin => Cobamide coenzyme. ATP + Cob(I)alamin <=> Triphosphate + Cobamide coenzyme (R01492, EC 2.5.1.17). Catalysed by cob(I)alamin adenosyltransferase: AM218_02380.
* Cobinamide => Adenosyl cobinamide. ATP + Cobinamide <=> Triphosphate + Adenosyl cobinamide (R07268, EC 2.5.1.17). Catalysed by cob(I)alamin adenosyltransferase: AM218_02380.

Modules complete in this genome:
* Heme biosynthesis, plants and bacteria, glutamate => heme (M00121)
